Cardiolipin Biosynthesis CL(i-12:0/i-18:0/a-17:0/a-17:0)[rac] (SMP0523069)

Organism: Mus musculus
Category: Metabolite Pathway / Metabolic

Summary
Cardiolipin (CL) is an important component of the inner mitochondrial membrane where it constitutes about 20% of the total lipid composition. It is essential for the optimal function of numerous enzymes that are involved in mitochondrial energy metabolism (Wikipedia). Cardiolipin biosynthesis occurs mainly in the mitochondria, but there also exists an alternative synthesis route for CDP-diacylglycerol that takes place in the endoplasmic reticulum. This second route may supplement this pathway. All membrane-localized enzymes are coloured dark green in the image. First, dihydroxyacetone phosphate (or glycerone phosphate) from glycolysis is used by the cytosolic enzyme glycerol-3-phosphate dehydrogenase [NAD(+)] to synthesize sn-glycerol 3-phosphate. Second, the mitochondrial outer membrane enzyme glycerol-3-phosphate acyltransferase esterifies an acyl-group to the sn-1 position of sn-glycerol 3-phosphate to form 1-acyl-sn-glycerol 3-phosphate (lysophosphatidic acid or LPA). Third, the enzyme 1-acyl-sn-glycerol-3-phosphate acyltransferase converts LPA into phosphatidic acid (PA or 1,2-diacyl-sn-glycerol 3-phosphate) by esterifying an acyl-group to the sn-2 position of the glycerol backbone. PA is then transferred to the inner mitochondrial membrane to continue cardiolipin synthesis. Fourth, magnesium-dependent phosphatidate cytidylyltransferase catalyzes the conversion of PA into CDP-diacylglycerol. Fifth, CDP-diacylglycerol--glycerol-3-phosphate 3-phosphatidyltransferase synthesizes phosphatidylglycerophosphate (PGP). Sixth, phosphatidylglycerophosphatase and protein-tyrosine phosphatase dephosphorylates PGP to form phosphatidylglycerol (PG). Last, cardiolipin synthase catalyzes the synthesis of cardiolipin by transferring a phosphatidyl group from a second CDP-diacylglycerol to PG. It requires a divalent metal cation cofactor.

References
PMID 3027100, PMID 3755721, PMID 3015943, PMID 1721057, PMID 16682971, PMID 16141072